Shigella flexneri 2a str. 2457T SEED model (ModelSEED/ProjectNotebooks): Beta-Glucoside Metabolism
Organism: Shigella flexneri 2a str. 2457T
3 reactions and 3 genes.

1. Arbutin 6-phosphate glucohydrolase (rxn03481), EC 3.2.1.86
   H2O + Arbutin-6P <=> Quinol + beta-D-Glucose 6-phosphate  (cytosol)
   Genes: peg.2641 or peg.3465

2. Salicin 6-phosphate glucohydrolase (rxn03482), EC 3.2.1.86
   H2O + Salicin-6P <=> beta-D-Glucose 6-phosphate + Saligenin  (cytosol)
   Genes: peg.2641 or peg.3465

3. beta-D-Glucoside glucohydrolase (rxn00020), EC 3.2.1.21
   H2O + CELB <=> 2 beta-D-Glucose  (cytosol)
   Genes: peg.2008